gluconeogenesis I in Lachnospiraceae bacterium 1 4 56FAA
Subsystem of Generated by homology with MetaCyc database (JunGeng/Microbiota-D3), a genome-scale metabolic model of Lachnospiraceae bacterium 1 4 56FAA. It holds 9 reactions and 10 genes.

reaction | equation | compartment | EC | gene rule | PMID
F16ALDOLASE-RXN: fructose-bisphosphate aldolase;fructose-1,6-bisphosphate aldolase;D-fructose-1,6-bisphosphate D-glyceraldehyde-3-phosphate-lyase (glycerone-phosphate-forming);fructose bisphosphate aldolase;D-fructose 1,6-bisphosphate aldolase | beta-D-fructose 1,6-bisphosphate <-> glycerone phosphate + D-glyceraldehyde 3-phosphate | system | 4.1.2.13 | WP_009266656.1 | -
TRIOSEPISOMERIZATION-RXN: triose phosphate isomerase;D-glyceraldehyde-3-phosphate aldose-ketose-isomerase;triosephosphate isomerase;triose-phosphate isomerase | D-glyceraldehyde 3-phosphate <-> glycerone phosphate | system | 5.3.1.1 | WP_009268306.1 or WP_009268307.1 | -
GAPOXNPHOSPHN-RXN: glyceraldehyde-3-phosphate dehydrogenase;NAD-dependent glyceraldehyde-3-phosphate dehydrogenase;NAD+-dependent glyceraldehyde-3-phosphate dehydrogenase;glyceraldehyde 3-phosphate dehydrogenase | D-glyceraldehyde 3-phosphate + NAD+ + phosphate <-> 3-phospho-D-glyceroyl-phosphate + NADH + H+ | system | 1.2.1.12 | WP_009268308.1 | -
PHOSGLYPHOS-RXN: phosphoglycerate kinase;3-phosphoglycerate kinase | ATP + 3-phospho-D-glycerate <-> ADP + 3-phospho-D-glyceroyl-phosphate | system | 2.7.2.3 | WP_009268307.1 | -
3PGAREARR-RXN: 2,3-bisphosphoglycerate-independent phosphoglycerate mutase;2,3-bisphosphoglycerate-dependent phosphoglycerate mutase;cofactor-independent phosphoglycerate mutase | 2-phospho-D-glycerate <-> 3-phospho-D-glycerate | system | 5.4.2.12 | WP_009268305.1 or WP_044954896.1 | -
2PGADEHYDRAT-RXN: enolase;phosphoglycerate enolase;phosphopyruvate hydratase | 2-phospho-D-glycerate <-> phosphoenolpyruvate + H2O | system | 4.2.1.11 | WP_009268049.1 | -
PGLUCISOM-RXN: phosphohexose isomerase;phosphoglucose isomerase;glucose-6-phosphate isomerase;Glucose-6-phosphate isomerase;glucose 6-phosphate isomerase | D-glucose-6-phosphate <-> beta-D-fructofuranose 6-phosphate | system | 5.3.1.9 | WP_009267578.1 | -
PEPCARBOXYKIN-RXN: phosphoenolpyruvate carboxykinase (ATP) | ATP + oxaloacetate -> ADP + CO2 + phosphoenolpyruvate | system | 4.1.1.49 | WP_009266046.1 | -
MALIC-NADP-RXN: malate dehydrogenase (oxaloacetate-decarboxylating) (NADP+) | (S)-malate + NADP+ -> CO2 + NADPH + pyruvate | system | 1.1.1.40 | WP_009266451.1 | -